Cardiolipin Biosynthesis CL(16:0/18:4(6Z,9Z,12Z,15Z)/18:4(6Z,9Z,12Z,15Z)/18:2(9Z,12Z)) (SMP0206755)

Organism: Homo sapiens
Category: Metabolite Pathway / Metabolic

Reactions among these elements
1. Dihydroxyacetone phosphate + NADH => Glycerol 3-phosphate + NAD; catalyst: Glycerol-3-phosphate dehydrogenase [NAD(+)], cytoplasmic (GPD1)
2. LysoPA(16:0/0:0) + Stearidonoyl-CoA => Coenzyme A + PA(16:0/18:4(6Z,9Z,12Z,15Z)); catalyst: 1-Acyl-sn-glycerol-3-phosphate acyltransferase epsilon

Proteins
Glycerol-3-phosphate dehydrogenase [NAD(+)], cytoplasmic (GPD1, P21695); 1-Acyl-sn-glycerol-3-phosphate acyltransferase epsilon (AGPAT5, Q9NUQ2); Phosphatidate cytidylyltransferase 2 (CDS2, O95674); CDP-diacylglycerol--glycerol-3-phosphate 3-phosphatidyltransferase, mitochondrial (PGS1, Q32NB8); Phosphatidylglycerophosphatase and protein-tyrosine phosphatase 1 (PTPMT1, Q8WUK0); Cardiolipin synthase (CRLS1, Q9UJA2); Glycerol-3-phosphate acyltransferase

Genes in the diagram
GPAM

Metabolites
Coenzyme A; Cytidine monophosphate; Cytidine triphosphate; Dihydroxyacetone phosphate; Glycerol 3-phosphate; Hydrogen Ion; LysoPA(16:0/0:0); NAD; NADH; PA(16:0/18:4(6Z,9Z,12Z,15Z)); PG(16:0/16:0); Phosphate; Pyrophosphate; Stearidonoyl-CoA; Water

Summary
Cardiolipin (CL) is an important component of the inner mitochondrial membrane where it constitutes about 20% of the total lipid composition. It is essential for the optimal function of numerous enzymes that are involved in mitochondrial energy metabolism (Wikipedia). Cardiolipin biosynthesis occurs mainly in the mitochondria, but there also exists an alternative synthesis route for CDP-diacylglycerol that takes place in the endoplasmic reticulum. This second route may supplement this pathway. All membrane-localized enzymes are coloured dark green in the image. First, dihydroxyacetone phosphate (or glycerone phosphate) from glycolysis is used by the cytosolic enzyme glycerol-3-phosphate dehydrogenase [NAD(+)] to synthesize sn-glycerol 3-phosphate. Second, the mitochondrial outer membrane enzyme glycerol-3-phosphate acyltransferase esterifies an acyl-group to the sn-1 position of sn-glycerol 3-phosphate to form 1-acyl-sn-glycerol 3-phosphate (lysophosphatidic acid or LPA). Third, the enzyme 1-acyl-sn-glycerol-3-phosphate acyltransferase converts LPA into phosphatidic acid (PA or 1,2-diacyl-sn-glycerol 3-phosphate) by esterifying an acyl-group to the sn-2 position of the glycerol backbone. PA is then transferred to the inner mitochondrial membrane to continue cardiolipin synthesis. Fourth, magnesium-dependent phosphatidate cytidylyltransferase catalyzes the conversion of PA into CDP-diacylglycerol. Fifth, CDP-diacylglycerol--glycerol-3-phosphate 3-phosphatidyltransferase synthesizes phosphatidylglycerophosphate (PGP). Sixth, phosphatidylglycerophosphatase and protein-tyrosine phosphatase dephosphorylates PGP to form phosphatidylglycerol (PG). Last, cardiolipin synthase catalyzes the synthesis of cardiolipin by transferring a phosphatidyl group from a second CDP-diacylglycerol to PG. It requires a divalent metal cation cofactor.

References
PMID 16678169, PMID 21173190, PMID 22409430, PMID 18238778, PMID 16460752, PMID 24549054, PMID 7772607, PMID 14702039, PMID 17974005